One subsystem of Path2Models BMID000000141250, a genome-scale metabolic model of Mycobacterium sp. (strain JLS): 29 reactions and 44 genes.
The model assigns no subsystems; reactions are grouped by the KEGG pathway of their KEGG reaction, so a group may be only a fragment of its pathway. Arrows are two-way because the pipeline did not curate directions.

1. L-serine hydro-lyase [adding 1-C-(indol-3-yl)glycerol 3-phosphate; L-tryptophan and glyceraldehyde-3-phosphate-forming], EC 4.2.1.20
   H2O + D-glyceraldehyde 3-phosphate + L-tryptophan zwitterion <-> L-serine + (1S,2R)-1-C-(indol-3-yl)glycerol 3-phosphate(2-)  (intracellular)
   Genes: Mjls_2628 or Mjls_3065 or Mjls_3066 or MetaCyc_GHV3_2642_MONOMER or MetaCyc_GHV3_3084_MONOMER or MetaCyc_GHV3_3085_MONOMER

2. (1S,2R)-1-C-(indol-3-yl)glycerol 3-phosphate D-glyceraldehyde-3-phosphate-lyase, EC 4.1.2.8, 4.2.1.20
   indole + D-glyceraldehyde 3-phosphate <-> (1S,2R)-1-C-(indol-3-yl)glycerol 3-phosphate(2-)  (intracellular)
   Genes: Mjls_3065 or MetaCyc_GHV3_2642_MONOMER or MetaCyc_GHV3_3084_MONOMER or MetaCyc_GHV3_3085_MONOMER

3. 1-(2-Carboxyphenylamino)-1-deoxy-D-ribulose-5-phosphate carboxy-lyase(cyclizing), EC 4.1.1.48
   H(+) + 1-(2-carboxylatophenylamino)-1-deoxy-D-ribulose 5-phosphate(3-) <-> CO(2) + H2O + (1S,2R)-1-C-(indol-3-yl)glycerol 3-phosphate(2-)  (intracellular)
   Genes: Mjls_3067 or MetaCyc_GHV3_3086_MONOMER

4. prephenate hydro-lyase (decarboxylating; phenylpyruvate-forming), EC 1.3.1.12, 4.2.1.51, 4.2.1.91
   H(+) + prephenate <-> CO(2) + H2O + keto-phenylpyruvate  (intracellular)
   Genes: Mjls_5415 or MetaCyc_GHV3_5467_MONOMER

5. L-arogenate hydro-lyase (decarboxylating; L-phenylalanine-forming), EC 4.2.1.51, 4.2.1.91
   H(+) + L-arogenate(1-) <-> CO(2) + H2O + L-phenylalanine  (intracellular)
   Genes: Mjls_5415

6. Prephenate:NAD+ oxidoreductase(decarboxylating), EC 1.3.1.12, 1.3.1.43, 1.3.1.52
   prephenate + NAD(+) <-> NADH(2-) + CO(2) + 3-(4-hydroxyphenyl)pyruvate  (intracellular)
   Genes: Mjls_5343 or MetaCyc_GHV3_5392_MONOMER

7. L-tyrosine:2-oxoglutarate aminotransferase, EC 2.6.1.1, 2.6.1.5, 2.6.1.57, 2.6.1.9
   2-oxoglutarate + L-tyrosine zwitterion <-> 3-(4-hydroxyphenyl)pyruvate + L-glutamate  (intracellular)
   Genes: Mjls_2950 or Mjls_3078 or Mjls_3356 or Mjls_5363

8. Prephenate:NADP+ oxidoreductase(decarboxylating), EC 1.3.1.13, 1.3.1.43
   CO(2) + 3-(4-hydroxyphenyl)pyruvate + NADPH <-> NADP(+) + prephenate  (intracellular)
   Genes: Mjls_5343

9. Shikimate:NADP+ 3-oxidoreductase, EC 1.1.1.25, 1.1.1.282
   H(+) + NADPH + 3-Dehydroshikimate <-> NADP(+) + shikimate  (intracellular)
   Genes: Mjls_2390 or Mjls_4662 or MetaCyc_GHV3_4699_MONOMER or MetaCyc_GHV3_2404_MONOMER

10. ATP:shikimate 3-phosphotransferase, EC 2.7.1.71
   H(+) + 3-phosphoshikimate + ADP <-> ATP + shikimate  (intracellular)
   Genes: Mjls_2394 or MetaCyc_GHV3_2408_MONOMER

11. Shikimate:pyrroloquinoline-quinone 3-oxidoreductase, EC 1.1.5.8, 1.1.99.25
   3-Dehydroshikimate + pyrroloquinoline quinol(3-) <-> pyrroloquinoline quinone + shikimate  (intracellular)
   Genes: Mjls_2390 or Mjls_4662

12. shikimate:NAD+ 3-oxidoreductase, EC 1.1.1.-, 1.1.1.25, 1.1.1.282
   H(+) + NADH(2-) + 3-Dehydroshikimate <-> shikimate + NAD(+)  (intracellular)
   Genes: Mjls_2390 or Mjls_4662

13. L-phenylalanine:NAD+ oxidoreductase (deaminating), EC 1.4.1.20, 1.4.1.9
   H2O + NAD(+) + L-phenylalanine <-> H(+) + NADH(2-) + NH4(+) + keto-phenylpyruvate  (intracellular)
   Genes: Mjls_2950 or Mjls_3078 or Mjls_3356 or Mjls_5363

14. chorismate pyruvate-lyase (amino-accepting; anthranilate-forming), EC 4.1.3.27
   H(+) + anthranilate + H2O + pyruvate <-> NH4(+) + chorismate(2-)  (intracellular)
   Genes: Mjls_3069

15. 5-O-(1-Carboxyvinyl)-3-phosphoshikimate phosphate-lyase (chorismate-forming), EC 4.2.3.5
   chorismate(2-) + phosphate <-> 5-O-(1-carboxylatovinyl)-3-phosphonatoshikimate  (intracellular)
   Genes: Mjls_2393 or MetaCyc_GHV3_2407_MONOMER

16. Phosphoenolpyruvate:3-phosphoshikimate 5-O-(1-carboxyvinyl)-transferase, EC 2.5.1.19
   3-phosphoshikimate + phosphoenolpyruvate <-> 5-O-(1-carboxylatovinyl)-3-phosphonatoshikimate + phosphate  (intracellular)
   Genes: Mjls_1396 or MetaCyc_GHV3_1402_MONOMER

17. Chorismate pyruvate-lyase (amino-accepting), EC 4.1.3.27
   H(+) + anthranilate + pyruvate + L-glutamate <-> chorismate(2-) + L-glutamine zwitterion  (intracellular)
   Genes: Mjls_3069 or MetaCyc_GHV3_16_MONOMER or MetaCyc_GHV3_3088_MONOMER

18. Chorismate pyruvatemutase, EC 5.4.99.5
   chorismate(2-) <-> prephenate  (intracellular)
   Genes: Mjls_2767 or Mjls_4711 or MetaCyc_GHV3_2781_MONOMER

19. L-Phenylalanine:oxygen oxidoreductase (deaminating), EC 1.4.3.2
   H2O + dioxygen + L-phenylalanine <-> NH4(+) + keto-phenylpyruvate + hydrogen peroxide  (intracellular)
   Genes: Mjls_2950 or Mjls_3078 or Mjls_3356 or Mjls_5363

20. L-Tyrosine:oxygen oxidoreductase (deaminating), EC 1.4.3.2
   H(+) + H2O + dioxygen + L-tyrosine zwitterion <-> H(+) + NH4(+) + 3-(4-hydroxyphenyl)pyruvate + hydrogen peroxide  (intracellular)
   Genes: Mjls_2950 or Mjls_3078 or Mjls_3356 or Mjls_5363

21. L-tyrosine:pyruvate aminotransferase, EC 2.6.1.58
   pyruvate + L-tyrosine zwitterion <-> 3-(4-hydroxyphenyl)pyruvate + L-alanine zwitterion  (intracellular)
   Genes: Mjls_2950 or Mjls_3078 or Mjls_3356 or Mjls_5363

22. L-phenylalanine:pyruvate aminotransferase, EC 2.6.1.58
   pyruvate + L-phenylalanine <-> keto-phenylpyruvate + L-alanine zwitterion  (intracellular)
   Genes: Mjls_2950 or Mjls_3078 or Mjls_3356 or Mjls_5363

23. L-Phenylalanine:2-oxoglutarate aminotransferase, EC 2.6.1.1, 2.6.1.24, 2.6.1.42, 2.6.1.5, 2.6.1.57, 2.6.1.58, 2.6.1.60, 2.6.1.7, 2.6.1.9
   2-oxoglutarate + L-phenylalanine <-> keto-phenylpyruvate + L-glutamate  (intracellular)
   Genes: Mjls_2950 or Mjls_3078 or Mjls_3356 or Mjls_5363 or MetaCyc_GHV3_5127_MONOMER

24. L-serine hydro-lyase (adding indole; L-tryptophan-forming), EC 4.2.1.122, 4.2.1.20
   H2O + L-tryptophan zwitterion <-> indole + L-serine  (intracellular)
   Genes: Mjls_2628 or Mjls_3066 or Mjls_3065 or MetaCyc_GHV3_2642_MONOMER or MetaCyc_GHV3_3084_MONOMER or MetaCyc_GHV3_3085_MONOMER

25. Phosphoenolpyruvate:D-erythrose-4-phosphate C-(1-carboxyvinyl)transferase (phosphate hydrolysing, 2-carboxy-2-oxoethyl-forming), EC 2.5.1.54, 4.1.2.15
   H2O + D-erythrose 4-phosphate(2-) + phosphoenolpyruvate <-> 7-phospho-2-dehydro-3-deoxy-D-arabino-heptonate + phosphate  (intracellular)
   Genes: Mjls_1188 or Mjls_3284 or MetaCyc_GHV3_1194_MONOMER or MetaCyc_GHV3_3305_MONOMER

26. 2-Dehydro-3-deoxy-D-arabino-heptonate 7-phosphate phosphate-lyase (cyclyzing), EC 4.2.3.4, 4.6.1.3
   (-)-3-dehydroquinate + phosphate <-> 7-phospho-2-dehydro-3-deoxy-D-arabino-heptonate  (intracellular)
   Genes: Mjls_2395 or MetaCyc_GHV3_2409_MONOMER

27. N-(5-Phospho-D-ribosyl)anthranilate:pyrophosphate phosphoribosyl-transferase, EC 2.4.2.18
   anthranilate + 5-phosphoribosyl diphosphate <-> diphosphate(3-) + N-(5-phosphonato-beta-D-ribosyl)anthranilate  (intracellular)
   Genes: Mjls_3301 or MetaCyc_GHV3_3322_MONOMER

28. N-(5-Phospho-beta-D-ribosyl)anthranilate ketol-isomerase, EC 5.3.1.24
   N-(5-phosphonato-beta-D-ribosyl)anthranilate <-> 1-(2-carboxylatophenylamino)-1-deoxy-D-ribulose 5-phosphate(3-)  (intracellular)
   Genes: Mjls_3075 or MetaCyc_GHV3_3086_MONOMER

29. 3-Dehydroquinate hydro-lyase, EC 4.2.1.10
   H2O + 3-Dehydroshikimate <-> (-)-3-dehydroquinate  (intracellular)
   Genes: Mjls_2396 or MetaCyc_GHV3_2410_MONOMER

Genes: Mjls_2628, Mjls_3065, Mjls_3066, MetaCyc_GHV3_2642_MONOMER, MetaCyc_GHV3_3084_MONOMER, MetaCyc_GHV3_3085_MONOMER, Mjls_2950, Mjls_3078, Mjls_3356, Mjls_5363, MetaCyc_GHV3_5127_MONOMER, Mjls_1188, Mjls_3284, MetaCyc_GHV3_1194_MONOMER, MetaCyc_GHV3_3305_MONOMER, Mjls_2393, MetaCyc_GHV3_2407_MONOMER, Mjls_3067, MetaCyc_GHV3_3086_MONOMER, Mjls_3075, Mjls_3301, MetaCyc_GHV3_3322_MONOMER, Mjls_3069, MetaCyc_GHV3_16_MONOMER, MetaCyc_GHV3_3088_MONOMER, Mjls_2767, Mjls_4711, MetaCyc_GHV3_2781_MONOMER, Mjls_5415, MetaCyc_GHV3_5467_MONOMER, Mjls_5343, MetaCyc_GHV3_5392_MONOMER, Mjls_1396, MetaCyc_GHV3_1402_MONOMER, Mjls_2394, MetaCyc_GHV3_2408_MONOMER, Mjls_2390, Mjls_4662, MetaCyc_GHV3_4699_MONOMER, MetaCyc_GHV3_2404_MONOMER, Mjls_2396, MetaCyc_GHV3_2410_MONOMER, Mjls_2395, MetaCyc_GHV3_2409_MONOMER

Subsystem: Phenylalanine, tyrosine and tryptophan biosynthesis